One subsystem of AGORA2 Lachnospiraceae bacterium 1 4 56FAA, a genome-scale metabolic model of Lachnospiraceae bacterium 1 4 56FAA, version 2.01: 3 reactions and 4 genes.
Reactions are grouped by the subsystem they have in other AGORA2 strains.

1. GTP diphosphokinase, EC 2.7.6.5
   ATP + GTP -> AMP + Guanosine 3-diphosphate 5-triphosphate + H+  (cytoplasm)
   Genes: HMPREF0988_RS12645 or HMPREF0988_RS09875 or HMPREF0988_RS09910
   MetaNetX MNXR69192

2. Riboflavin Kinase, EC 2.7.1.26
   ATP + Riboflavin -> ADP + FMN + H+  (cytoplasm)
   Genes: HMPREF0988_RS10825 and HMPREF0988_RS10825
   KEGG R00549; MetaNetX MNXR103429

3. FMN Adenylyltransferase, EC 2.7.7.2
   ATP + FMN + H+ -> FAD + Diphosphate  (cytoplasm)
   Genes: HMPREF0988_RS10825 and HMPREF0988_RS10825
   Rhea 17240; KEGG R00161; MetaNetX MNXR95501

Subsystem: Vitamin B2 metabolism